modelSCE_BGL (edkerk/pcSecYeastSpecies): Reactions with no subsystem (part 107 of 132)
Organism: Saccharomyces cerevisiae S288C
21256 reactions and 874 genes.

18830. r_YML130C_peptide_translation
   2258 H2O + 1129 ATP + 1129 GTP + 31 Ala-tRNA(Ala) + 23 Arg-tRNA(Arg) + 49 Asn-tRNA(Asn) + 43 Asp-tRNA(Asp) + 14 Cys-tRNA(Cys) + 18 Gln-tRNA(Gln) + 34 Glu-tRNA(Glu) + 23 Gly-tRNA(Gly) + 6 His-tRNA(His) + 34 Ile-tRNA(Ile) + 49 Leu-tRNA(Leu) + 45 Lys-tRNA(Lys) + 11 Met-tRNA(Met) + 37 Phe-tRNA(Phe) + 14 Pro-tRNA(Pro) + 36 Ser-tRNA(Ser) + 37 Thr-tRNA(Thr) + 11 Trp-tRNA(Trp) + 21 Tyr-tRNA(Tyr) + 28 Val-tRNA(Val) => 2258 H+ + 2258 phosphate + 1129 ADP + 1129 GDP + 31 tRNA(Ala) + 23 tRNA(Arg) + 49 tRNA(Asn) + 43 tRNA(Asp) + 14 tRNA(Cys) + 18 tRNA(Gln) + 34 tRNA(Glu) + 23 tRNA(Gly) + 6 tRNA(His) + 34 tRNA(Ile) + 49 tRNA(Leu) + 45 tRNA(Lys) + 11 tRNA(Met) + 37 tRNA(Phe) + 14 tRNA(Pro) + 36 tRNA(Ser) + 37 tRNA(Thr) + 11 tRNA(Trp) + 21 tRNA(Tyr) + 28 tRNA(Val) + YML130C_peptide  (cytoplasm)

18831. r_YMR006C_peptide_translation
   2830 H2O + 1415 ATP + 1415 GTP + 57 Ala-tRNA(Ala) + 18 Arg-tRNA(Arg) + 61 Asn-tRNA(Asn) + 44 Asp-tRNA(Asp) + 10 Cys-tRNA(Cys) + 14 Gln-tRNA(Gln) + 25 Glu-tRNA(Glu) + 53 Gly-tRNA(Gly) + 4 His-tRNA(His) + 37 Ile-tRNA(Ile) + 64 Leu-tRNA(Leu) + 24 Lys-tRNA(Lys) + 15 Met-tRNA(Met) + 29 Phe-tRNA(Phe) + 27 Pro-tRNA(Pro) + 97 Ser-tRNA(Ser) + 64 Thr-tRNA(Thr) + 11 Trp-tRNA(Trp) + 23 Tyr-tRNA(Tyr) + 30 Val-tRNA(Val) => 2830 H+ + 2830 phosphate + 1415 ADP + 1415 GDP + 57 tRNA(Ala) + 18 tRNA(Arg) + 61 tRNA(Asn) + 44 tRNA(Asp) + 10 tRNA(Cys) + 14 tRNA(Gln) + 25 tRNA(Glu) + 53 tRNA(Gly) + 4 tRNA(His) + 37 tRNA(Ile) + 64 tRNA(Leu) + 24 tRNA(Lys) + 15 tRNA(Met) + 29 tRNA(Phe) + 27 tRNA(Pro) + 97 tRNA(Ser) + 64 tRNA(Thr) + 11 tRNA(Trp) + 23 tRNA(Tyr) + 30 tRNA(Val) + YMR006C_peptide  (cytoplasm)

18832. r_YMR008C_peptide_translation
   2662 H2O + 1331 ATP + 1331 GTP + 59 Ala-tRNA(Ala) + 19 Arg-tRNA(Arg) + 62 Asn-tRNA(Asn) + 47 Asp-tRNA(Asp) + 9 Cys-tRNA(Cys) + 16 Gln-tRNA(Gln) + 22 Glu-tRNA(Glu) + 51 Gly-tRNA(Gly) + 6 His-tRNA(His) + 31 Ile-tRNA(Ile) + 64 Leu-tRNA(Leu) + 22 Lys-tRNA(Lys) + 11 Met-tRNA(Met) + 35 Phe-tRNA(Phe) + 24 Pro-tRNA(Pro) + 74 Ser-tRNA(Ser) + 48 Thr-tRNA(Thr) + 13 Trp-tRNA(Trp) + 19 Tyr-tRNA(Tyr) + 33 Val-tRNA(Val) => 2662 H+ + 2662 phosphate + 1331 ADP + 1331 GDP + 59 tRNA(Ala) + 19 tRNA(Arg) + 62 tRNA(Asn) + 47 tRNA(Asp) + 9 tRNA(Cys) + 16 tRNA(Gln) + 22 tRNA(Glu) + 51 tRNA(Gly) + 6 tRNA(His) + 31 tRNA(Ile) + 64 tRNA(Leu) + 22 tRNA(Lys) + 11 tRNA(Met) + 35 tRNA(Phe) + 24 tRNA(Pro) + 74 tRNA(Ser) + 48 tRNA(Thr) + 13 tRNA(Trp) + 19 tRNA(Tyr) + 33 tRNA(Val) + YMR008C_peptide  (cytoplasm)

18833. r_YMR009W_peptide_translation
   722 H2O + 361 ATP + 361 GTP + 12 Ala-tRNA(Ala) + 11 Arg-tRNA(Arg) + 12 Asn-tRNA(Asn) + 12 Asp-tRNA(Asp) + 4 Cys-tRNA(Cys) + 5 Gln-tRNA(Gln) + 19 Glu-tRNA(Glu) + 7 Gly-tRNA(Gly) + 6 His-tRNA(His) + 12 Ile-tRNA(Ile) + 16 Leu-tRNA(Leu) + 11 Lys-tRNA(Lys) + 2 Met-tRNA(Met) + 6 Phe-tRNA(Phe) + 6 Pro-tRNA(Pro) + 10 Ser-tRNA(Ser) + 6 Thr-tRNA(Thr) + 2 Trp-tRNA(Trp) + 11 Tyr-tRNA(Tyr) + 10 Val-tRNA(Val) => 722 H+ + 722 phosphate + 361 ADP + 361 GDP + 12 tRNA(Ala) + 11 tRNA(Arg) + 12 tRNA(Asn) + 12 tRNA(Asp) + 4 tRNA(Cys) + 5 tRNA(Gln) + 19 tRNA(Glu) + 7 tRNA(Gly) + 6 tRNA(His) + 12 tRNA(Ile) + 16 tRNA(Leu) + 11 tRNA(Lys) + 2 tRNA(Met) + 6 tRNA(Phe) + 6 tRNA(Pro) + 10 tRNA(Ser) + 6 tRNA(Thr) + 2 tRNA(Trp) + 11 tRNA(Tyr) + 10 tRNA(Val) + YMR009W_peptide  (cytoplasm)

18834. r_YMR011W_peptide_translation
   2170 H2O + 1085 ATP + 1085 GTP + 36 Ala-tRNA(Ala) + 20 Arg-tRNA(Arg) + 19 Asn-tRNA(Asn) + 14 Asp-tRNA(Asp) + 11 Cys-tRNA(Cys) + 15 Gln-tRNA(Gln) + 24 Glu-tRNA(Glu) + 53 Gly-tRNA(Gly) + 2 His-tRNA(His) + 48 Ile-tRNA(Ile) + 37 Leu-tRNA(Leu) + 24 Lys-tRNA(Lys) + 21 Met-tRNA(Met) + 43 Phe-tRNA(Phe) + 17 Pro-tRNA(Pro) + 44 Ser-tRNA(Ser) + 35 Thr-tRNA(Thr) + 10 Trp-tRNA(Trp) + 24 Tyr-tRNA(Tyr) + 45 Val-tRNA(Val) => 2170 H+ + 2170 phosphate + 1085 ADP + 1085 GDP + 36 tRNA(Ala) + 20 tRNA(Arg) + 19 tRNA(Asn) + 14 tRNA(Asp) + 11 tRNA(Cys) + 15 tRNA(Gln) + 24 tRNA(Glu) + 53 tRNA(Gly) + 2 tRNA(His) + 48 tRNA(Ile) + 37 tRNA(Leu) + 24 tRNA(Lys) + 21 tRNA(Met) + 43 tRNA(Phe) + 17 tRNA(Pro) + 44 tRNA(Ser) + 35 tRNA(Thr) + 10 tRNA(Trp) + 24 tRNA(Tyr) + 45 tRNA(Val) + YMR011W_peptide  (cytoplasm)

18835. r_YMR013C_peptide_translation
   2082 H2O + 1041 ATP + 1041 GTP + 17 Ala-tRNA(Ala) + 18 Arg-tRNA(Arg) + 24 Asn-tRNA(Asn) + 17 Asp-tRNA(Asp) + 8 Cys-tRNA(Cys) + 15 Gln-tRNA(Gln) + 16 Glu-tRNA(Glu) + 26 Gly-tRNA(Gly) + 8 His-tRNA(His) + 68 Ile-tRNA(Ile) + 81 Leu-tRNA(Leu) + 25 Lys-tRNA(Lys) + 13 Met-tRNA(Met) + 37 Phe-tRNA(Phe) + 17 Pro-tRNA(Pro) + 45 Ser-tRNA(Ser) + 33 Thr-tRNA(Thr) + 7 Trp-tRNA(Trp) + 16 Tyr-tRNA(Tyr) + 29 Val-tRNA(Val) => 2082 H+ + 2082 phosphate + 1041 ADP + 1041 GDP + 17 tRNA(Ala) + 18 tRNA(Arg) + 24 tRNA(Asn) + 17 tRNA(Asp) + 8 tRNA(Cys) + 15 tRNA(Gln) + 16 tRNA(Glu) + 26 tRNA(Gly) + 8 tRNA(His) + 68 tRNA(Ile) + 81 tRNA(Leu) + 25 tRNA(Lys) + 13 tRNA(Met) + 37 tRNA(Phe) + 17 tRNA(Pro) + 45 tRNA(Ser) + 33 tRNA(Thr) + 7 tRNA(Trp) + 16 tRNA(Tyr) + 29 tRNA(Val) + YMR013C_peptide  (cytoplasm)

18836. r_YMR015C_peptide_translation
   2158 H2O + 1079 ATP + 1079 GTP + 43 Ala-tRNA(Ala) + 16 Arg-tRNA(Arg) + 21 Asn-tRNA(Asn) + 31 Asp-tRNA(Asp) + 12 Cys-tRNA(Cys) + 16 Gln-tRNA(Gln) + 29 Glu-tRNA(Glu) + 18 Gly-tRNA(Gly) + 13 His-tRNA(His) + 35 Ile-tRNA(Ile) + 50 Leu-tRNA(Leu) + 47 Lys-tRNA(Lys) + 17 Met-tRNA(Met) + 32 Phe-tRNA(Phe) + 29 Pro-tRNA(Pro) + 32 Ser-tRNA(Ser) + 29 Thr-tRNA(Thr) + 9 Trp-tRNA(Trp) + 21 Tyr-tRNA(Tyr) + 39 Val-tRNA(Val) => 2158 H+ + 2158 phosphate + 1079 ADP + 1079 GDP + 43 tRNA(Ala) + 16 tRNA(Arg) + 21 tRNA(Asn) + 31 tRNA(Asp) + 12 tRNA(Cys) + 16 tRNA(Gln) + 29 tRNA(Glu) + 18 tRNA(Gly) + 13 tRNA(His) + 35 tRNA(Ile) + 50 tRNA(Leu) + 47 tRNA(Lys) + 17 tRNA(Met) + 32 tRNA(Phe) + 29 tRNA(Pro) + 32 tRNA(Ser) + 29 tRNA(Thr) + 9 tRNA(Trp) + 21 tRNA(Tyr) + 39 tRNA(Val) + YMR015C_peptide  (cytoplasm)

18837. r_YMR020W_peptide_translation
   2038 H2O + 1019 ATP + 1019 GTP + 30 Ala-tRNA(Ala) + 30 Arg-tRNA(Arg) + 29 Asn-tRNA(Asn) + 35 Asp-tRNA(Asp) + 11 Cys-tRNA(Cys) + 24 Gln-tRNA(Gln) + 34 Glu-tRNA(Glu) + 29 Gly-tRNA(Gly) + 12 His-tRNA(His) + 31 Ile-tRNA(Ile) + 48 Leu-tRNA(Leu) + 25 Lys-tRNA(Lys) + 13 Met-tRNA(Met) + 26 Phe-tRNA(Phe) + 18 Pro-tRNA(Pro) + 36 Ser-tRNA(Ser) + 22 Thr-tRNA(Thr) + 8 Trp-tRNA(Trp) + 13 Tyr-tRNA(Tyr) + 35 Val-tRNA(Val) => 2038 H+ + 2038 phosphate + 1019 ADP + 1019 GDP + 30 tRNA(Ala) + 30 tRNA(Arg) + 29 tRNA(Asn) + 35 tRNA(Asp) + 11 tRNA(Cys) + 24 tRNA(Gln) + 34 tRNA(Glu) + 29 tRNA(Gly) + 12 tRNA(His) + 31 tRNA(Ile) + 48 tRNA(Leu) + 25 tRNA(Lys) + 13 tRNA(Met) + 26 tRNA(Phe) + 18 tRNA(Pro) + 36 tRNA(Ser) + 22 tRNA(Thr) + 8 tRNA(Trp) + 13 tRNA(Tyr) + 35 tRNA(Val) + YMR020W_peptide  (cytoplasm)

18838. r_YMR041C_peptide_translation
   1346 H2O + 673 ATP + 673 GTP + 18 Ala-tRNA(Ala) + 17 Arg-tRNA(Arg) + 22 Asn-tRNA(Asn) + 16 Asp-tRNA(Asp) + 8 Cys-tRNA(Cys) + 10 Gln-tRNA(Gln) + 29 Glu-tRNA(Glu) + 17 Gly-tRNA(Gly) + 8 His-tRNA(His) + 21 Ile-tRNA(Ile) + 38 Leu-tRNA(Leu) + 18 Lys-tRNA(Lys) + 6 Met-tRNA(Met) + 15 Phe-tRNA(Phe) + 13 Pro-tRNA(Pro) + 29 Ser-tRNA(Ser) + 11 Thr-tRNA(Thr) + 3 Trp-tRNA(Trp) + 16 Tyr-tRNA(Tyr) + 21 Val-tRNA(Val) => 1346 H+ + 1346 phosphate + 673 ADP + 673 GDP + 18 tRNA(Ala) + 17 tRNA(Arg) + 22 tRNA(Asn) + 16 tRNA(Asp) + 8 tRNA(Cys) + 10 tRNA(Gln) + 29 tRNA(Glu) + 17 tRNA(Gly) + 8 tRNA(His) + 21 tRNA(Ile) + 38 tRNA(Leu) + 18 tRNA(Lys) + 6 tRNA(Met) + 15 tRNA(Phe) + 13 tRNA(Pro) + 29 tRNA(Ser) + 11 tRNA(Thr) + 3 tRNA(Trp) + 16 tRNA(Tyr) + 21 tRNA(Val) + YMR041C_peptide  (cytoplasm)

18839. r_YMR054W_peptide_translation
   3566 H2O + 1783 ATP + 1783 GTP + 50 Ala-tRNA(Ala) + 39 Arg-tRNA(Arg) + 41 Asn-tRNA(Asn) + 51 Asp-tRNA(Asp) + 7 Cys-tRNA(Cys) + 37 Gln-tRNA(Gln) + 60 Glu-tRNA(Glu) + 56 Gly-tRNA(Gly) + 21 His-tRNA(His) + 62 Ile-tRNA(Ile) + 98 Leu-tRNA(Leu) + 42 Lys-tRNA(Lys) + 36 Met-tRNA(Met) + 56 Phe-tRNA(Phe) + 26 Pro-tRNA(Pro) + 60 Ser-tRNA(Ser) + 48 Thr-tRNA(Thr) + 15 Trp-tRNA(Trp) + 30 Tyr-tRNA(Tyr) + 56 Val-tRNA(Val) => 3566 H+ + 3566 phosphate + 1783 ADP + 1783 GDP + 50 tRNA(Ala) + 39 tRNA(Arg) + 41 tRNA(Asn) + 51 tRNA(Asp) + 7 tRNA(Cys) + 37 tRNA(Gln) + 60 tRNA(Glu) + 56 tRNA(Gly) + 21 tRNA(His) + 62 tRNA(Ile) + 98 tRNA(Leu) + 42 tRNA(Lys) + 36 tRNA(Met) + 56 tRNA(Phe) + 26 tRNA(Pro) + 60 tRNA(Ser) + 48 tRNA(Thr) + 15 tRNA(Trp) + 30 tRNA(Tyr) + 56 tRNA(Val) + YMR054W_peptide  (cytoplasm)

18840. r_YMR056C_peptide_translation
   1242 H2O + 621 ATP + 621 GTP + 27 Ala-tRNA(Ala) + 18 Arg-tRNA(Arg) + 7 Asn-tRNA(Asn) + 15 Asp-tRNA(Asp) + 3 Cys-tRNA(Cys) + 13 Gln-tRNA(Gln) + 8 Glu-tRNA(Glu) + 34 Gly-tRNA(Gly) + 3 His-tRNA(His) + 13 Ile-tRNA(Ile) + 37 Leu-tRNA(Leu) + 21 Lys-tRNA(Lys) + 10 Met-tRNA(Met) + 20 Phe-tRNA(Phe) + 5 Pro-tRNA(Pro) + 22 Ser-tRNA(Ser) + 19 Thr-tRNA(Thr) + 3 Trp-tRNA(Trp) + 15 Tyr-tRNA(Tyr) + 17 Val-tRNA(Val) => 1242 H+ + 1242 phosphate + 621 ADP + 621 GDP + 27 tRNA(Ala) + 18 tRNA(Arg) + 7 tRNA(Asn) + 15 tRNA(Asp) + 3 tRNA(Cys) + 13 tRNA(Gln) + 8 tRNA(Glu) + 34 tRNA(Gly) + 3 tRNA(His) + 13 tRNA(Ile) + 37 tRNA(Leu) + 21 tRNA(Lys) + 10 tRNA(Met) + 20 tRNA(Phe) + 5 tRNA(Pro) + 22 tRNA(Ser) + 19 tRNA(Thr) + 3 tRNA(Trp) + 15 tRNA(Tyr) + 17 tRNA(Val) + YMR056C_peptide  (cytoplasm)

18841. r_YMR058W_peptide_translation
   2550 H2O + 1275 ATP + 1275 GTP + 31 Ala-tRNA(Ala) + 15 Arg-tRNA(Arg) + 45 Asn-tRNA(Asn) + 51 Asp-tRNA(Asp) + 6 Cys-tRNA(Cys) + 27 Gln-tRNA(Gln) + 35 Glu-tRNA(Glu) + 35 Gly-tRNA(Gly) + 25 His-tRNA(His) + 37 Ile-tRNA(Ile) + 52 Leu-tRNA(Leu) + 21 Lys-tRNA(Lys) + 22 Met-tRNA(Met) + 35 Phe-tRNA(Phe) + 28 Pro-tRNA(Pro) + 30 Ser-tRNA(Ser) + 58 Thr-tRNA(Thr) + 9 Trp-tRNA(Trp) + 28 Tyr-tRNA(Tyr) + 47 Val-tRNA(Val) => 2550 H+ + 2550 phosphate + 1275 ADP + 1275 GDP + 31 tRNA(Ala) + 15 tRNA(Arg) + 45 tRNA(Asn) + 51 tRNA(Asp) + 6 tRNA(Cys) + 27 tRNA(Gln) + 35 tRNA(Glu) + 35 tRNA(Gly) + 25 tRNA(His) + 37 tRNA(Ile) + 52 tRNA(Leu) + 21 tRNA(Lys) + 22 tRNA(Met) + 35 tRNA(Phe) + 28 tRNA(Pro) + 30 tRNA(Ser) + 58 tRNA(Thr) + 9 tRNA(Trp) + 28 tRNA(Tyr) + 47 tRNA(Val) + YMR058W_peptide  (cytoplasm)

18842. r_YMR062C_peptide_translation
   1770 H2O + 885 ATP + 885 GTP + 34 Ala-tRNA(Ala) + 13 Arg-tRNA(Arg) + 29 Asn-tRNA(Asn) + 28 Asp-tRNA(Asp) + 7 Cys-tRNA(Cys) + 15 Gln-tRNA(Gln) + 20 Glu-tRNA(Glu) + 32 Gly-tRNA(Gly) + 2 His-tRNA(His) + 29 Ile-tRNA(Ile) + 41 Leu-tRNA(Leu) + 35 Lys-tRNA(Lys) + 13 Met-tRNA(Met) + 18 Phe-tRNA(Phe) + 10 Pro-tRNA(Pro) + 35 Ser-tRNA(Ser) + 37 Thr-tRNA(Thr) + 3 Trp-tRNA(Trp) + 8 Tyr-tRNA(Tyr) + 33 Val-tRNA(Val) => 1770 H+ + 1770 phosphate + 885 ADP + 885 GDP + 34 tRNA(Ala) + 13 tRNA(Arg) + 29 tRNA(Asn) + 28 tRNA(Asp) + 7 tRNA(Cys) + 15 tRNA(Gln) + 20 tRNA(Glu) + 32 tRNA(Gly) + 2 tRNA(His) + 29 tRNA(Ile) + 41 tRNA(Leu) + 35 tRNA(Lys) + 13 tRNA(Met) + 18 tRNA(Phe) + 10 tRNA(Pro) + 35 tRNA(Ser) + 37 tRNA(Thr) + 3 tRNA(Trp) + 8 tRNA(Tyr) + 33 tRNA(Val) + YMR062C_peptide  (cytoplasm)

18843. r_YMR083W_peptide_translation
   1506 H2O + 753 ATP + 753 GTP + 31 Ala-tRNA(Ala) + 11 Arg-tRNA(Arg) + 12 Asn-tRNA(Asn) + 18 Asp-tRNA(Asp) + 7 Cys-tRNA(Cys) + 10 Gln-tRNA(Gln) + 20 Glu-tRNA(Glu) + 39 Gly-tRNA(Gly) + 9 His-tRNA(His) + 22 Ile-tRNA(Ile) + 33 Leu-tRNA(Leu) + 32 Lys-tRNA(Lys) + 6 Met-tRNA(Met) + 12 Phe-tRNA(Phe) + 16 Pro-tRNA(Pro) + 26 Ser-tRNA(Ser) + 19 Thr-tRNA(Thr) + 5 Trp-tRNA(Trp) + 12 Tyr-tRNA(Tyr) + 36 Val-tRNA(Val) => 1506 H+ + 1506 phosphate + 753 ADP + 753 GDP + 31 tRNA(Ala) + 11 tRNA(Arg) + 12 tRNA(Asn) + 18 tRNA(Asp) + 7 tRNA(Cys) + 10 tRNA(Gln) + 20 tRNA(Glu) + 39 tRNA(Gly) + 9 tRNA(His) + 22 tRNA(Ile) + 33 tRNA(Leu) + 32 tRNA(Lys) + 6 tRNA(Met) + 12 tRNA(Phe) + 16 tRNA(Pro) + 26 tRNA(Ser) + 19 tRNA(Thr) + 5 tRNA(Trp) + 12 tRNA(Tyr) + 36 tRNA(Val) + YMR083W_peptide  (cytoplasm)

18844. r_YMR084W_peptide_translation
   1054 H2O + 527 ATP + 527 GTP + 12 Ala-tRNA(Ala) + 7 Arg-tRNA(Arg) + 18 Asn-tRNA(Asn) + 14 Asp-tRNA(Asp) + 7 Cys-tRNA(Cys) + 5 Gln-tRNA(Gln) + 19 Glu-tRNA(Glu) + 19 Gly-tRNA(Gly) + 10 His-tRNA(His) + 17 Ile-tRNA(Ile) + 29 Leu-tRNA(Leu) + 19 Lys-tRNA(Lys) + 4 Met-tRNA(Met) + 10 Phe-tRNA(Phe) + 9 Pro-tRNA(Pro) + 18 Ser-tRNA(Ser) + 16 Thr-tRNA(Thr) + 13 Tyr-tRNA(Tyr) + 17 Val-tRNA(Val) => 1054 H+ + 1054 phosphate + 527 ADP + 527 GDP + 12 tRNA(Ala) + 7 tRNA(Arg) + 18 tRNA(Asn) + 14 tRNA(Asp) + 7 tRNA(Cys) + 5 tRNA(Gln) + 19 tRNA(Glu) + 19 tRNA(Gly) + 10 tRNA(His) + 17 tRNA(Ile) + 29 tRNA(Leu) + 19 tRNA(Lys) + 4 tRNA(Met) + 10 tRNA(Phe) + 9 tRNA(Pro) + 18 tRNA(Ser) + 16 tRNA(Thr) + 13 tRNA(Tyr) + 17 tRNA(Val) + YMR084W_peptide  (cytoplasm)

18845. r_YMR087W_peptide_translation
   1142 H2O + 571 ATP + 571 GTP + 14 Ala-tRNA(Ala) + 11 Arg-tRNA(Arg) + 14 Asn-tRNA(Asn) + 13 Asp-tRNA(Asp) + 8 Cys-tRNA(Cys) + 8 Gln-tRNA(Gln) + 14 Glu-tRNA(Glu) + 23 Gly-tRNA(Gly) + 12 His-tRNA(His) + 25 Ile-tRNA(Ile) + 29 Leu-tRNA(Leu) + 16 Lys-tRNA(Lys) + 11 Met-tRNA(Met) + 12 Phe-tRNA(Phe) + 17 Pro-tRNA(Pro) + 16 Ser-tRNA(Ser) + 11 Thr-tRNA(Thr) + 3 Trp-tRNA(Trp) + 14 Tyr-tRNA(Tyr) + 14 Val-tRNA(Val) => 1142 H+ + 1142 phosphate + 571 ADP + 571 GDP + 14 tRNA(Ala) + 11 tRNA(Arg) + 14 tRNA(Asn) + 13 tRNA(Asp) + 8 tRNA(Cys) + 8 tRNA(Gln) + 14 tRNA(Glu) + 23 tRNA(Gly) + 12 tRNA(His) + 25 tRNA(Ile) + 29 tRNA(Leu) + 16 tRNA(Lys) + 11 tRNA(Met) + 12 tRNA(Phe) + 17 tRNA(Pro) + 16 tRNA(Ser) + 11 tRNA(Thr) + 3 tRNA(Trp) + 14 tRNA(Tyr) + 14 tRNA(Val) + YMR087W_peptide  (cytoplasm)

18846. r_YMR088C_peptide_translation
   2254 H2O + 1127 ATP + 1127 GTP + 35 Ala-tRNA(Ala) + 19 Arg-tRNA(Arg) + 23 Asn-tRNA(Asn) + 12 Asp-tRNA(Asp) + 9 Cys-tRNA(Cys) + 16 Gln-tRNA(Gln) + 21 Glu-tRNA(Glu) + 37 Gly-tRNA(Gly) + 6 His-tRNA(His) + 49 Ile-tRNA(Ile) + 78 Leu-tRNA(Leu) + 24 Lys-tRNA(Lys) + 11 Met-tRNA(Met) + 41 Phe-tRNA(Phe) + 19 Pro-tRNA(Pro) + 57 Ser-tRNA(Ser) + 33 Thr-tRNA(Thr) + 8 Trp-tRNA(Trp) + 26 Tyr-tRNA(Tyr) + 39 Val-tRNA(Val) => 2254 H+ + 2254 phosphate + 1127 ADP + 1127 GDP + 35 tRNA(Ala) + 19 tRNA(Arg) + 23 tRNA(Asn) + 12 tRNA(Asp) + 9 tRNA(Cys) + 16 tRNA(Gln) + 21 tRNA(Glu) + 37 tRNA(Gly) + 6 tRNA(His) + 49 tRNA(Ile) + 78 tRNA(Leu) + 24 tRNA(Lys) + 11 tRNA(Met) + 41 tRNA(Phe) + 19 tRNA(Pro) + 57 tRNA(Ser) + 33 tRNA(Thr) + 8 tRNA(Trp) + 26 tRNA(Tyr) + 39 tRNA(Val) + YMR088C_peptide  (cytoplasm)

18847. r_YMR099C_peptide_translation
   1194 H2O + 597 ATP + 597 GTP + 14 Ala-tRNA(Ala) + 5 Arg-tRNA(Arg) + 12 Asn-tRNA(Asn) + 14 Asp-tRNA(Asp) + 2 Cys-tRNA(Cys) + 15 Gln-tRNA(Gln) + 24 Glu-tRNA(Glu) + 16 Gly-tRNA(Gly) + 9 His-tRNA(His) + 17 Ile-tRNA(Ile) + 31 Leu-tRNA(Leu) + 26 Lys-tRNA(Lys) + 7 Met-tRNA(Met) + 10 Phe-tRNA(Phe) + 17 Pro-tRNA(Pro) + 17 Ser-tRNA(Ser) + 21 Thr-tRNA(Thr) + 8 Trp-tRNA(Trp) + 12 Tyr-tRNA(Tyr) + 21 Val-tRNA(Val) => 1194 H+ + 1194 phosphate + 597 ADP + 597 GDP + 14 tRNA(Ala) + 5 tRNA(Arg) + 12 tRNA(Asn) + 14 tRNA(Asp) + 2 tRNA(Cys) + 15 tRNA(Gln) + 24 tRNA(Glu) + 16 tRNA(Gly) + 9 tRNA(His) + 17 tRNA(Ile) + 31 tRNA(Leu) + 26 tRNA(Lys) + 7 tRNA(Met) + 10 tRNA(Phe) + 17 tRNA(Pro) + 17 tRNA(Ser) + 21 tRNA(Thr) + 8 tRNA(Trp) + 12 tRNA(Tyr) + 21 tRNA(Val) + YMR099C_peptide  (cytoplasm)

18848. r_YMR101C_peptide_translation
   1378 H2O + 689 ATP + 689 GTP + 13 Ala-tRNA(Ala) + 19 Arg-tRNA(Arg) + 17 Asn-tRNA(Asn) + 15 Asp-tRNA(Asp) + 5 Cys-tRNA(Cys) + 9 Gln-tRNA(Gln) + 20 Glu-tRNA(Glu) + 12 Gly-tRNA(Gly) + 9 His-tRNA(His) + 24 Ile-tRNA(Ile) + 33 Leu-tRNA(Leu) + 32 Lys-tRNA(Lys) + 15 Met-tRNA(Met) + 25 Phe-tRNA(Phe) + 14 Pro-tRNA(Pro) + 28 Ser-tRNA(Ser) + 16 Thr-tRNA(Thr) + 5 Trp-tRNA(Trp) + 12 Tyr-tRNA(Tyr) + 21 Val-tRNA(Val) => 1378 H+ + 1378 phosphate + 689 ADP + 689 GDP + 13 tRNA(Ala) + 19 tRNA(Arg) + 17 tRNA(Asn) + 15 tRNA(Asp) + 5 tRNA(Cys) + 9 tRNA(Gln) + 20 tRNA(Glu) + 12 tRNA(Gly) + 9 tRNA(His) + 24 tRNA(Ile) + 33 tRNA(Leu) + 32 tRNA(Lys) + 15 tRNA(Met) + 25 tRNA(Phe) + 14 tRNA(Pro) + 28 tRNA(Ser) + 16 tRNA(Thr) + 5 tRNA(Trp) + 12 tRNA(Tyr) + 21 tRNA(Val) + YMR101C_peptide  (cytoplasm)

18849. r_YMR105C_peptide_translation
   2282 H2O + 1141 ATP + 1141 GTP + 39 Ala-tRNA(Ala) + 17 Arg-tRNA(Arg) + 28 Asn-tRNA(Asn) + 36 Asp-tRNA(Asp) + 6 Cys-tRNA(Cys) + 13 Gln-tRNA(Gln) + 35 Glu-tRNA(Glu) + 52 Gly-tRNA(Gly) + 11 His-tRNA(His) + 44 Ile-tRNA(Ile) + 38 Leu-tRNA(Leu) + 49 Lys-tRNA(Lys) + 9 Met-tRNA(Met) + 29 Phe-tRNA(Phe) + 27 Pro-tRNA(Pro) + 38 Ser-tRNA(Ser) + 33 Thr-tRNA(Thr) + 7 Trp-tRNA(Trp) + 27 Tyr-tRNA(Tyr) + 32 Val-tRNA(Val) => 2282 H+ + 2282 phosphate + 1141 ADP + 1141 GDP + 39 tRNA(Ala) + 17 tRNA(Arg) + 28 tRNA(Asn) + 36 tRNA(Asp) + 6 tRNA(Cys) + 13 tRNA(Gln) + 35 tRNA(Glu) + 52 tRNA(Gly) + 11 tRNA(His) + 44 tRNA(Ile) + 38 tRNA(Leu) + 49 tRNA(Lys) + 9 tRNA(Met) + 29 tRNA(Phe) + 27 tRNA(Pro) + 38 tRNA(Ser) + 33 tRNA(Thr) + 7 tRNA(Trp) + 27 tRNA(Tyr) + 32 tRNA(Val) + YMR105C_peptide  (cytoplasm)

18850. r_YMR108W_peptide_translation
   2754 H2O + 1377 ATP + 1377 GTP + 65 Ala-tRNA(Ala) + 30 Arg-tRNA(Arg) + 30 Asn-tRNA(Asn) + 32 Asp-tRNA(Asp) + 3 Cys-tRNA(Cys) + 32 Gln-tRNA(Gln) + 39 Glu-tRNA(Glu) + 54 Gly-tRNA(Gly) + 16 His-tRNA(His) + 37 Ile-tRNA(Ile) + 52 Leu-tRNA(Leu) + 45 Lys-tRNA(Lys) + 22 Met-tRNA(Met) + 27 Phe-tRNA(Phe) + 44 Pro-tRNA(Pro) + 42 Ser-tRNA(Ser) + 43 Thr-tRNA(Thr) + 7 Trp-tRNA(Trp) + 14 Tyr-tRNA(Tyr) + 54 Val-tRNA(Val) => 2754 H+ + 2754 phosphate + 1377 ADP + 1377 GDP + 65 tRNA(Ala) + 30 tRNA(Arg) + 30 tRNA(Asn) + 32 tRNA(Asp) + 3 tRNA(Cys) + 32 tRNA(Gln) + 39 tRNA(Glu) + 54 tRNA(Gly) + 16 tRNA(His) + 37 tRNA(Ile) + 52 tRNA(Leu) + 45 tRNA(Lys) + 22 tRNA(Met) + 27 tRNA(Phe) + 44 tRNA(Pro) + 42 tRNA(Ser) + 43 tRNA(Thr) + 7 tRNA(Trp) + 14 tRNA(Tyr) + 54 tRNA(Val) + YMR108W_peptide  (cytoplasm)

18851. r_YMR110C_peptide_translation
   2134 H2O + 1067 ATP + 1067 GTP + 29 Ala-tRNA(Ala) + 20 Arg-tRNA(Arg) + 29 Asn-tRNA(Asn) + 28 Asp-tRNA(Asp) + 7 Cys-tRNA(Cys) + 13 Gln-tRNA(Gln) + 34 Glu-tRNA(Glu) + 30 Gly-tRNA(Gly) + 11 His-tRNA(His) + 48 Ile-tRNA(Ile) + 48 Leu-tRNA(Leu) + 38 Lys-tRNA(Lys) + 10 Met-tRNA(Met) + 32 Phe-tRNA(Phe) + 31 Pro-tRNA(Pro) + 39 Ser-tRNA(Ser) + 31 Thr-tRNA(Thr) + 4 Trp-tRNA(Trp) + 20 Tyr-tRNA(Tyr) + 31 Val-tRNA(Val) => 2134 H+ + 2134 phosphate + 1067 ADP + 1067 GDP + 29 tRNA(Ala) + 20 tRNA(Arg) + 29 tRNA(Asn) + 28 tRNA(Asp) + 7 tRNA(Cys) + 13 tRNA(Gln) + 34 tRNA(Glu) + 30 tRNA(Gly) + 11 tRNA(His) + 48 tRNA(Ile) + 48 tRNA(Leu) + 38 tRNA(Lys) + 10 tRNA(Met) + 32 tRNA(Phe) + 31 tRNA(Pro) + 39 tRNA(Ser) + 31 tRNA(Thr) + 4 tRNA(Trp) + 20 tRNA(Tyr) + 31 tRNA(Val) + YMR110C_peptide  (cytoplasm)

18852. r_YMR113W_peptide_translation
   1714 H2O + 857 ATP + 857 GTP + 19 Ala-tRNA(Ala) + 19 Arg-tRNA(Arg) + 28 Asn-tRNA(Asn) + 19 Asp-tRNA(Asp) + 11 Cys-tRNA(Cys) + 17 Gln-tRNA(Gln) + 27 Glu-tRNA(Glu) + 29 Gly-tRNA(Gly) + 13 His-tRNA(His) + 31 Ile-tRNA(Ile) + 53 Leu-tRNA(Leu) + 23 Lys-tRNA(Lys) + 10 Met-tRNA(Met) + 12 Phe-tRNA(Phe) + 17 Pro-tRNA(Pro) + 25 Ser-tRNA(Ser) + 27 Thr-tRNA(Thr) + 4 Trp-tRNA(Trp) + 13 Tyr-tRNA(Tyr) + 31 Val-tRNA(Val) => 1714 H+ + 1714 phosphate + 857 ADP + 857 GDP + 19 tRNA(Ala) + 19 tRNA(Arg) + 28 tRNA(Asn) + 19 tRNA(Asp) + 11 tRNA(Cys) + 17 tRNA(Gln) + 27 tRNA(Glu) + 29 tRNA(Gly) + 13 tRNA(His) + 31 tRNA(Ile) + 53 tRNA(Leu) + 23 tRNA(Lys) + 10 tRNA(Met) + 12 tRNA(Phe) + 17 tRNA(Pro) + 25 tRNA(Ser) + 27 tRNA(Thr) + 4 tRNA(Trp) + 13 tRNA(Tyr) + 31 tRNA(Val) + YMR113W_peptide  (cytoplasm)

18853. r_YMR120C_peptide_translation
   2374 H2O + 1187 ATP + 1187 GTP + 61 Ala-tRNA(Ala) + 28 Arg-tRNA(Arg) + 24 Asn-tRNA(Asn) + 35 Asp-tRNA(Asp) + 6 Cys-tRNA(Cys) + 22 Gln-tRNA(Gln) + 38 Glu-tRNA(Glu) + 35 Gly-tRNA(Gly) + 12 His-tRNA(His) + 41 Ile-tRNA(Ile) + 49 Leu-tRNA(Leu) + 39 Lys-tRNA(Lys) + 7 Met-tRNA(Met) + 21 Phe-tRNA(Phe) + 31 Pro-tRNA(Pro) + 45 Ser-tRNA(Ser) + 24 Thr-tRNA(Thr) + 6 Trp-tRNA(Trp) + 22 Tyr-tRNA(Tyr) + 47 Val-tRNA(Val) => 2374 H+ + 2374 phosphate + 1187 ADP + 1187 GDP + 61 tRNA(Ala) + 28 tRNA(Arg) + 24 tRNA(Asn) + 35 tRNA(Asp) + 6 tRNA(Cys) + 22 tRNA(Gln) + 38 tRNA(Glu) + 35 tRNA(Gly) + 12 tRNA(His) + 41 tRNA(Ile) + 49 tRNA(Leu) + 39 tRNA(Lys) + 7 tRNA(Met) + 21 tRNA(Phe) + 31 tRNA(Pro) + 45 tRNA(Ser) + 24 tRNA(Thr) + 6 tRNA(Trp) + 22 tRNA(Tyr) + 47 tRNA(Val) + YMR120C_peptide  (cytoplasm)

18854. r_YMR145C_peptide_translation
   2246 H2O + 1123 ATP + 1123 GTP + 47 Ala-tRNA(Ala) + 25 Arg-tRNA(Arg) + 22 Asn-tRNA(Asn) + 32 Asp-tRNA(Asp) + 2 Cys-tRNA(Cys) + 19 Gln-tRNA(Gln) + 29 Glu-tRNA(Glu) + 33 Gly-tRNA(Gly) + 7 His-tRNA(His) + 26 Ile-tRNA(Ile) + 59 Leu-tRNA(Leu) + 51 Lys-tRNA(Lys) + 11 Met-tRNA(Met) + 24 Phe-tRNA(Phe) + 21 Pro-tRNA(Pro) + 43 Ser-tRNA(Ser) + 32 Thr-tRNA(Thr) + 7 Trp-tRNA(Trp) + 27 Tyr-tRNA(Tyr) + 44 Val-tRNA(Val) => 2246 H+ + 2246 phosphate + 1123 ADP + 1123 GDP + 47 tRNA(Ala) + 25 tRNA(Arg) + 22 tRNA(Asn) + 32 tRNA(Asp) + 2 tRNA(Cys) + 19 tRNA(Gln) + 29 tRNA(Glu) + 33 tRNA(Gly) + 7 tRNA(His) + 26 tRNA(Ile) + 59 tRNA(Leu) + 51 tRNA(Lys) + 11 tRNA(Met) + 24 tRNA(Phe) + 21 tRNA(Pro) + 43 tRNA(Ser) + 32 tRNA(Thr) + 7 tRNA(Trp) + 27 tRNA(Tyr) + 44 tRNA(Val) + YMR145C_peptide  (cytoplasm)

18855. r_YMR162C_peptide_translation
   6630 H2O + 3315 ATP + 3315 GTP + 85 Ala-tRNA(Ala) + 83 Arg-tRNA(Arg) + 104 Asn-tRNA(Asn) + 109 Asp-tRNA(Asp) + 21 Cys-tRNA(Cys) + 56 Gln-tRNA(Gln) + 97 Glu-tRNA(Glu) + 83 Gly-tRNA(Gly) + 33 His-tRNA(His) + 121 Ile-tRNA(Ile) + 152 Leu-tRNA(Leu) + 111 Lys-tRNA(Lys) + 50 Met-tRNA(Met) + 70 Phe-tRNA(Phe) + 55 Pro-tRNA(Pro) + 147 Ser-tRNA(Ser) + 106 Thr-tRNA(Thr) + 21 Trp-tRNA(Trp) + 62 Tyr-tRNA(Tyr) + 91 Val-tRNA(Val) => 6630 H+ + 6630 phosphate + 3315 ADP + 3315 GDP + 85 tRNA(Ala) + 83 tRNA(Arg) + 104 tRNA(Asn) + 109 tRNA(Asp) + 21 tRNA(Cys) + 56 tRNA(Gln) + 97 tRNA(Glu) + 83 tRNA(Gly) + 33 tRNA(His) + 121 tRNA(Ile) + 152 tRNA(Leu) + 111 tRNA(Lys) + 50 tRNA(Met) + 70 tRNA(Phe) + 55 tRNA(Pro) + 147 tRNA(Ser) + 106 tRNA(Thr) + 21 tRNA(Trp) + 62 tRNA(Tyr) + 91 tRNA(Val) + YMR162C_peptide  (cytoplasm)

18856. r_YMR165C_peptide_translation
   3454 H2O + 1727 ATP + 1727 GTP + 34 Ala-tRNA(Ala) + 38 Arg-tRNA(Arg) + 55 Asn-tRNA(Asn) + 77 Asp-tRNA(Asp) + 3 Cys-tRNA(Cys) + 22 Gln-tRNA(Gln) + 63 Glu-tRNA(Glu) + 53 Gly-tRNA(Gly) + 14 His-tRNA(His) + 45 Ile-tRNA(Ile) + 69 Leu-tRNA(Leu) + 60 Lys-tRNA(Lys) + 17 Met-tRNA(Met) + 30 Phe-tRNA(Phe) + 41 Pro-tRNA(Pro) + 111 Ser-tRNA(Ser) + 60 Thr-tRNA(Thr) + 5 Trp-tRNA(Trp) + 16 Tyr-tRNA(Tyr) + 50 Val-tRNA(Val) => 3454 H+ + 3454 phosphate + 1727 ADP + 1727 GDP + 34 tRNA(Ala) + 38 tRNA(Arg) + 55 tRNA(Asn) + 77 tRNA(Asp) + 3 tRNA(Cys) + 22 tRNA(Gln) + 63 tRNA(Glu) + 53 tRNA(Gly) + 14 tRNA(His) + 45 tRNA(Ile) + 69 tRNA(Leu) + 60 tRNA(Lys) + 17 tRNA(Met) + 30 tRNA(Phe) + 41 tRNA(Pro) + 111 tRNA(Ser) + 60 tRNA(Thr) + 5 tRNA(Trp) + 16 tRNA(Tyr) + 50 tRNA(Val) + YMR165C_peptide  (cytoplasm)

18857. r_YMR169C_peptide_translation
   2030 H2O + 1015 ATP + 1015 GTP + 43 Ala-tRNA(Ala) + 10 Arg-tRNA(Arg) + 22 Asn-tRNA(Asn) + 32 Asp-tRNA(Asp) + 6 Cys-tRNA(Cys) + 17 Gln-tRNA(Gln) + 30 Glu-tRNA(Glu) + 39 Gly-tRNA(Gly) + 4 His-tRNA(His) + 35 Ile-tRNA(Ile) + 37 Leu-tRNA(Leu) + 46 Lys-tRNA(Lys) + 9 Met-tRNA(Met) + 29 Phe-tRNA(Phe) + 24 Pro-tRNA(Pro) + 33 Ser-tRNA(Ser) + 33 Thr-tRNA(Thr) + 5 Trp-tRNA(Trp) + 16 Tyr-tRNA(Tyr) + 37 Val-tRNA(Val) => 2030 H+ + 2030 phosphate + 1015 ADP + 1015 GDP + 43 tRNA(Ala) + 10 tRNA(Arg) + 22 tRNA(Asn) + 32 tRNA(Asp) + 6 tRNA(Cys) + 17 tRNA(Gln) + 30 tRNA(Glu) + 39 tRNA(Gly) + 4 tRNA(His) + 35 tRNA(Ile) + 37 tRNA(Leu) + 46 tRNA(Lys) + 9 tRNA(Met) + 29 tRNA(Phe) + 24 tRNA(Pro) + 33 tRNA(Ser) + 33 tRNA(Thr) + 5 tRNA(Trp) + 16 tRNA(Tyr) + 37 tRNA(Val) + YMR169C_peptide  (cytoplasm)

18858. r_YMR170C_peptide_translation
   2030 H2O + 1015 ATP + 1015 GTP + 46 Ala-tRNA(Ala) + 9 Arg-tRNA(Arg) + 22 Asn-tRNA(Asn) + 34 Asp-tRNA(Asp) + 6 Cys-tRNA(Cys) + 19 Gln-tRNA(Gln) + 25 Glu-tRNA(Glu) + 39 Gly-tRNA(Gly) + 4 His-tRNA(His) + 33 Ile-tRNA(Ile) + 41 Leu-tRNA(Leu) + 43 Lys-tRNA(Lys) + 7 Met-tRNA(Met) + 29 Phe-tRNA(Phe) + 24 Pro-tRNA(Pro) + 35 Ser-tRNA(Ser) + 33 Thr-tRNA(Thr) + 6 Trp-tRNA(Trp) + 17 Tyr-tRNA(Tyr) + 35 Val-tRNA(Val) => 2030 H+ + 2030 phosphate + 1015 ADP + 1015 GDP + 46 tRNA(Ala) + 9 tRNA(Arg) + 22 tRNA(Asn) + 34 tRNA(Asp) + 6 tRNA(Cys) + 19 tRNA(Gln) + 25 tRNA(Glu) + 39 tRNA(Gly) + 4 tRNA(His) + 33 tRNA(Ile) + 41 tRNA(Leu) + 43 tRNA(Lys) + 7 tRNA(Met) + 29 tRNA(Phe) + 24 tRNA(Pro) + 35 tRNA(Ser) + 33 tRNA(Thr) + 6 tRNA(Trp) + 17 tRNA(Tyr) + 35 tRNA(Val) + YMR170C_peptide  (cytoplasm)

18859. r_YMR189W_peptide_translation
   4142 H2O + 2071 ATP + 2071 GTP + 74 Ala-tRNA(Ala) + 42 Arg-tRNA(Arg) + 53 Asn-tRNA(Asn) + 54 Asp-tRNA(Asp) + 17 Cys-tRNA(Cys) + 35 Gln-tRNA(Gln) + 55 Glu-tRNA(Glu) + 62 Gly-tRNA(Gly) + 34 His-tRNA(His) + 68 Ile-tRNA(Ile) + 116 Leu-tRNA(Leu) + 63 Lys-tRNA(Lys) + 28 Met-tRNA(Met) + 35 Phe-tRNA(Phe) + 57 Pro-tRNA(Pro) + 86 Ser-tRNA(Ser) + 61 Thr-tRNA(Thr) + 5 Trp-tRNA(Trp) + 34 Tyr-tRNA(Tyr) + 56 Val-tRNA(Val) => 4142 H+ + 4142 phosphate + 2071 ADP + 2071 GDP + 74 tRNA(Ala) + 42 tRNA(Arg) + 53 tRNA(Asn) + 54 tRNA(Asp) + 17 tRNA(Cys) + 35 tRNA(Gln) + 55 tRNA(Glu) + 62 tRNA(Gly) + 34 tRNA(His) + 68 tRNA(Ile) + 116 tRNA(Leu) + 63 tRNA(Lys) + 28 tRNA(Met) + 35 tRNA(Phe) + 57 tRNA(Pro) + 86 tRNA(Ser) + 61 tRNA(Thr) + 5 tRNA(Trp) + 34 tRNA(Tyr) + 56 tRNA(Val) + YMR189W_peptide  (cytoplasm)

18860. r_YMR202W_peptide_translation
   894 H2O + 447 ATP + 447 GTP + 17 Ala-tRNA(Ala) + 4 Arg-tRNA(Arg) + 10 Asn-tRNA(Asn) + 10 Asp-tRNA(Asp) + 2 Cys-tRNA(Cys) + 6 Gln-tRNA(Gln) + 11 Glu-tRNA(Glu) + 19 Gly-tRNA(Gly) + 8 His-tRNA(His) + 11 Ile-tRNA(Ile) + 27 Leu-tRNA(Leu) + 10 Lys-tRNA(Lys) + 10 Met-tRNA(Met) + 13 Phe-tRNA(Phe) + 8 Pro-tRNA(Pro) + 10 Ser-tRNA(Ser) + 18 Thr-tRNA(Thr) + 3 Trp-tRNA(Trp) + 14 Tyr-tRNA(Tyr) + 12 Val-tRNA(Val) => 894 H+ + 894 phosphate + 447 ADP + 447 GDP + 17 tRNA(Ala) + 4 tRNA(Arg) + 10 tRNA(Asn) + 10 tRNA(Asp) + 2 tRNA(Cys) + 6 tRNA(Gln) + 11 tRNA(Glu) + 19 tRNA(Gly) + 8 tRNA(His) + 11 tRNA(Ile) + 27 tRNA(Leu) + 10 tRNA(Lys) + 10 tRNA(Met) + 13 tRNA(Phe) + 8 tRNA(Pro) + 10 tRNA(Ser) + 18 tRNA(Thr) + 3 tRNA(Trp) + 14 tRNA(Tyr) + 12 tRNA(Val) + YMR202W_peptide  (cytoplasm)

18861. r_YMR205C_peptide_translation
   3842 H2O + 1921 ATP + 1921 GTP + 99 Ala-tRNA(Ala) + 52 Arg-tRNA(Arg) + 43 Asn-tRNA(Asn) + 50 Asp-tRNA(Asp) + 11 Cys-tRNA(Cys) + 27 Gln-tRNA(Gln) + 60 Glu-tRNA(Glu) + 70 Gly-tRNA(Gly) + 19 His-tRNA(His) + 56 Ile-tRNA(Ile) + 77 Leu-tRNA(Leu) + 50 Lys-tRNA(Lys) + 25 Met-tRNA(Met) + 26 Phe-tRNA(Phe) + 42 Pro-tRNA(Pro) + 77 Ser-tRNA(Ser) + 64 Thr-tRNA(Thr) + 10 Trp-tRNA(Trp) + 34 Tyr-tRNA(Tyr) + 68 Val-tRNA(Val) => 3842 H+ + 3842 phosphate + 1921 ADP + 1921 GDP + 99 tRNA(Ala) + 52 tRNA(Arg) + 43 tRNA(Asn) + 50 tRNA(Asp) + 11 tRNA(Cys) + 27 tRNA(Gln) + 60 tRNA(Glu) + 70 tRNA(Gly) + 19 tRNA(His) + 56 tRNA(Ile) + 77 tRNA(Leu) + 50 tRNA(Lys) + 25 tRNA(Met) + 26 tRNA(Phe) + 42 tRNA(Pro) + 77 tRNA(Ser) + 64 tRNA(Thr) + 10 tRNA(Trp) + 34 tRNA(Tyr) + 68 tRNA(Val) + YMR205C_peptide  (cytoplasm)

18862. r_YMR207C_peptide_translation
   8498 H2O + 4249 ATP + 4249 GTP + 109 Ala-tRNA(Ala) + 119 Arg-tRNA(Arg) + 117 Asn-tRNA(Asn) + 118 Asp-tRNA(Asp) + 21 Cys-tRNA(Cys) + 74 Gln-tRNA(Gln) + 149 Glu-tRNA(Glu) + 125 Gly-tRNA(Gly) + 43 His-tRNA(His) + 178 Ile-tRNA(Ile) + 209 Leu-tRNA(Leu) + 155 Lys-tRNA(Lys) + 45 Met-tRNA(Met) + 85 Phe-tRNA(Phe) + 92 Pro-tRNA(Pro) + 159 Ser-tRNA(Ser) + 94 Thr-tRNA(Thr) + 25 Trp-tRNA(Trp) + 81 Tyr-tRNA(Tyr) + 126 Val-tRNA(Val) => 8498 H+ + 8498 phosphate + 4249 ADP + 4249 GDP + 109 tRNA(Ala) + 119 tRNA(Arg) + 117 tRNA(Asn) + 118 tRNA(Asp) + 21 tRNA(Cys) + 74 tRNA(Gln) + 149 tRNA(Glu) + 125 tRNA(Gly) + 43 tRNA(His) + 178 tRNA(Ile) + 209 tRNA(Leu) + 155 tRNA(Lys) + 45 tRNA(Met) + 85 tRNA(Phe) + 92 tRNA(Pro) + 159 tRNA(Ser) + 94 tRNA(Thr) + 25 tRNA(Trp) + 81 tRNA(Tyr) + 126 tRNA(Val) + YMR207C_peptide  (cytoplasm)

18863. r_YMR208W_peptide_translation
   1778 H2O + 889 ATP + 889 GTP + 31 Ala-tRNA(Ala) + 9 Arg-tRNA(Arg) + 24 Asn-tRNA(Asn) + 27 Asp-tRNA(Asp) + 9 Cys-tRNA(Cys) + 15 Gln-tRNA(Gln) + 24 Glu-tRNA(Glu) + 30 Gly-tRNA(Gly) + 10 His-tRNA(His) + 30 Ile-tRNA(Ile) + 61 Leu-tRNA(Leu) + 30 Lys-tRNA(Lys) + 8 Met-tRNA(Met) + 21 Phe-tRNA(Phe) + 17 Pro-tRNA(Pro) + 38 Ser-tRNA(Ser) + 29 Thr-tRNA(Thr) + 3 Trp-tRNA(Trp) + 9 Tyr-tRNA(Tyr) + 19 Val-tRNA(Val) => 1778 H+ + 1778 phosphate + 889 ADP + 889 GDP + 31 tRNA(Ala) + 9 tRNA(Arg) + 24 tRNA(Asn) + 27 tRNA(Asp) + 9 tRNA(Cys) + 15 tRNA(Gln) + 24 tRNA(Glu) + 30 tRNA(Gly) + 10 tRNA(His) + 30 tRNA(Ile) + 61 tRNA(Leu) + 30 tRNA(Lys) + 8 tRNA(Met) + 21 tRNA(Phe) + 17 tRNA(Pro) + 38 tRNA(Ser) + 29 tRNA(Thr) + 3 tRNA(Trp) + 9 tRNA(Tyr) + 19 tRNA(Val) + YMR208W_peptide  (cytoplasm)

18864. r_YMR210W_peptide_translation
   1802 H2O + 901 ATP + 901 GTP + 21 Ala-tRNA(Ala) + 29 Arg-tRNA(Arg) + 28 Asn-tRNA(Asn) + 27 Asp-tRNA(Asp) + 7 Cys-tRNA(Cys) + 8 Gln-tRNA(Gln) + 27 Glu-tRNA(Glu) + 30 Gly-tRNA(Gly) + 12 His-tRNA(His) + 29 Ile-tRNA(Ile) + 39 Leu-tRNA(Leu) + 30 Lys-tRNA(Lys) + 10 Met-tRNA(Met) + 22 Phe-tRNA(Phe) + 28 Pro-tRNA(Pro) + 25 Ser-tRNA(Ser) + 28 Thr-tRNA(Thr) + 3 Trp-tRNA(Trp) + 25 Tyr-tRNA(Tyr) + 22 Val-tRNA(Val) => 1802 H+ + 1802 phosphate + 901 ADP + 901 GDP + 21 tRNA(Ala) + 29 tRNA(Arg) + 28 tRNA(Asn) + 27 tRNA(Asp) + 7 tRNA(Cys) + 8 tRNA(Gln) + 27 tRNA(Glu) + 30 tRNA(Gly) + 12 tRNA(His) + 29 tRNA(Ile) + 39 tRNA(Leu) + 30 tRNA(Lys) + 10 tRNA(Met) + 22 tRNA(Phe) + 28 tRNA(Pro) + 25 tRNA(Ser) + 28 tRNA(Thr) + 3 tRNA(Trp) + 25 tRNA(Tyr) + 22 tRNA(Val) + YMR210W_peptide  (cytoplasm)

18865. r_YMR217W_peptide_translation
   2106 H2O + 1053 ATP + 1053 GTP + 32 Ala-tRNA(Ala) + 20 Arg-tRNA(Arg) + 21 Asn-tRNA(Asn) + 29 Asp-tRNA(Asp) + 5 Cys-tRNA(Cys) + 16 Gln-tRNA(Gln) + 38 Glu-tRNA(Glu) + 43 Gly-tRNA(Gly) + 17 His-tRNA(His) + 42 Ile-tRNA(Ile) + 46 Leu-tRNA(Leu) + 38 Lys-tRNA(Lys) + 13 Met-tRNA(Met) + 21 Phe-tRNA(Phe) + 24 Pro-tRNA(Pro) + 26 Ser-tRNA(Ser) + 32 Thr-tRNA(Thr) + 7 Trp-tRNA(Trp) + 14 Tyr-tRNA(Tyr) + 42 Val-tRNA(Val) => 2106 H+ + 2106 phosphate + 1053 ADP + 1053 GDP + 32 tRNA(Ala) + 20 tRNA(Arg) + 21 tRNA(Asn) + 29 tRNA(Asp) + 5 tRNA(Cys) + 16 tRNA(Gln) + 38 tRNA(Glu) + 43 tRNA(Gly) + 17 tRNA(His) + 42 tRNA(Ile) + 46 tRNA(Leu) + 38 tRNA(Lys) + 13 tRNA(Met) + 21 tRNA(Phe) + 24 tRNA(Pro) + 26 tRNA(Ser) + 32 tRNA(Thr) + 7 tRNA(Trp) + 14 tRNA(Tyr) + 42 tRNA(Val) + YMR217W_peptide  (cytoplasm)

18866. r_YMR220W_peptide_translation
   1810 H2O + 905 ATP + 905 GTP + 33 Ala-tRNA(Ala) + 22 Arg-tRNA(Arg) + 17 Asn-tRNA(Asn) + 36 Asp-tRNA(Asp) + 6 Cys-tRNA(Cys) + 15 Gln-tRNA(Gln) + 25 Glu-tRNA(Glu) + 30 Gly-tRNA(Gly) + 15 His-tRNA(His) + 25 Ile-tRNA(Ile) + 38 Leu-tRNA(Leu) + 31 Lys-tRNA(Lys) + 7 Met-tRNA(Met) + 19 Phe-tRNA(Phe) + 17 Pro-tRNA(Pro) + 38 Ser-tRNA(Ser) + 23 Thr-tRNA(Thr) + 6 Trp-tRNA(Trp) + 17 Tyr-tRNA(Tyr) + 32 Val-tRNA(Val) => 1810 H+ + 1810 phosphate + 905 ADP + 905 GDP + 33 tRNA(Ala) + 22 tRNA(Arg) + 17 tRNA(Asn) + 36 tRNA(Asp) + 6 tRNA(Cys) + 15 tRNA(Gln) + 25 tRNA(Glu) + 30 tRNA(Gly) + 15 tRNA(His) + 25 tRNA(Ile) + 38 tRNA(Leu) + 31 tRNA(Lys) + 7 tRNA(Met) + 19 tRNA(Phe) + 17 tRNA(Pro) + 38 tRNA(Ser) + 23 tRNA(Thr) + 6 tRNA(Trp) + 17 tRNA(Tyr) + 32 tRNA(Val) + YMR220W_peptide  (cytoplasm)

18867. r_YMR226C_peptide_translation
   1074 H2O + 537 ATP + 537 GTP + 31 Ala-tRNA(Ala) + 12 Arg-tRNA(Arg) + 14 Asn-tRNA(Asn) + 17 Asp-tRNA(Asp) + Cys-tRNA(Cys) + 12 Gln-tRNA(Gln) + 16 Glu-tRNA(Glu) + 16 Gly-tRNA(Gly) + 3 His-tRNA(His) + 25 Ile-tRNA(Ile) + 24 Leu-tRNA(Leu) + 20 Lys-tRNA(Lys) + 4 Met-tRNA(Met) + 10 Phe-tRNA(Phe) + 9 Pro-tRNA(Pro) + 12 Ser-tRNA(Ser) + 19 Thr-tRNA(Thr) + 6 Tyr-tRNA(Tyr) + 17 Val-tRNA(Val) => 1074 H+ + 1074 phosphate + 537 ADP + 537 GDP + 31 tRNA(Ala) + 12 tRNA(Arg) + 14 tRNA(Asn) + 17 tRNA(Asp) + tRNA(Cys) + 12 tRNA(Gln) + 16 tRNA(Glu) + 16 tRNA(Gly) + 3 tRNA(His) + 25 tRNA(Ile) + 24 tRNA(Leu) + 20 tRNA(Lys) + 4 tRNA(Met) + 10 tRNA(Phe) + 9 tRNA(Pro) + 12 tRNA(Ser) + 19 tRNA(Thr) + 6 tRNA(Tyr) + 17 tRNA(Val) + YMR226C_peptide  (cytoplasm)

18868. r_YMR241W_peptide_translation
   1262 H2O + 631 ATP + 631 GTP + 23 Ala-tRNA(Ala) + 14 Arg-tRNA(Arg) + 18 Asn-tRNA(Asn) + 5 Asp-tRNA(Asp) + 3 Cys-tRNA(Cys) + 9 Gln-tRNA(Gln) + 16 Glu-tRNA(Glu) + 36 Gly-tRNA(Gly) + 3 His-tRNA(His) + 19 Ile-tRNA(Ile) + 24 Leu-tRNA(Leu) + 25 Lys-tRNA(Lys) + 10 Met-tRNA(Met) + 14 Phe-tRNA(Phe) + 11 Pro-tRNA(Pro) + 21 Ser-tRNA(Ser) + 24 Thr-tRNA(Thr) + 7 Trp-tRNA(Trp) + 8 Tyr-tRNA(Tyr) + 25 Val-tRNA(Val) => 1262 H+ + 1262 phosphate + 631 ADP + 631 GDP + 23 tRNA(Ala) + 14 tRNA(Arg) + 18 tRNA(Asn) + 5 tRNA(Asp) + 3 tRNA(Cys) + 9 tRNA(Gln) + 16 tRNA(Glu) + 36 tRNA(Gly) + 3 tRNA(His) + 19 tRNA(Ile) + 24 tRNA(Leu) + 25 tRNA(Lys) + 10 tRNA(Met) + 14 tRNA(Phe) + 11 tRNA(Pro) + 21 tRNA(Ser) + 24 tRNA(Thr) + 7 tRNA(Trp) + 8 tRNA(Tyr) + 25 tRNA(Val) + YMR241W_peptide  (cytoplasm)

18869. r_YMR243C_peptide_translation
   1774 H2O + 887 ATP + 887 GTP + 36 Ala-tRNA(Ala) + 18 Arg-tRNA(Arg) + 22 Asn-tRNA(Asn) + 26 Asp-tRNA(Asp) + 5 Cys-tRNA(Cys) + 13 Gln-tRNA(Gln) + 19 Glu-tRNA(Glu) + 27 Gly-tRNA(Gly) + 25 His-tRNA(His) + 45 Ile-tRNA(Ile) + 45 Leu-tRNA(Leu) + 12 Lys-tRNA(Lys) + 7 Met-tRNA(Met) + 16 Phe-tRNA(Phe) + 17 Pro-tRNA(Pro) + 51 Ser-tRNA(Ser) + 17 Thr-tRNA(Thr) + 5 Trp-tRNA(Trp) + 9 Tyr-tRNA(Tyr) + 28 Val-tRNA(Val) => 1774 H+ + 1774 phosphate + 887 ADP + 887 GDP + 36 tRNA(Ala) + 18 tRNA(Arg) + 22 tRNA(Asn) + 26 tRNA(Asp) + 5 tRNA(Cys) + 13 tRNA(Gln) + 19 tRNA(Glu) + 27 tRNA(Gly) + 25 tRNA(His) + 45 tRNA(Ile) + 45 tRNA(Leu) + 12 tRNA(Lys) + 7 tRNA(Met) + 16 tRNA(Phe) + 17 tRNA(Pro) + 51 tRNA(Ser) + 17 tRNA(Thr) + 5 tRNA(Trp) + 9 tRNA(Tyr) + 28 tRNA(Val) + YMR243C_peptide  (cytoplasm)

18870. r_YMR246W_peptide_translation
   2782 H2O + 1391 ATP + 1391 GTP + 47 Ala-tRNA(Ala) + 23 Arg-tRNA(Arg) + 32 Asn-tRNA(Asn) + 35 Asp-tRNA(Asp) + 12 Cys-tRNA(Cys) + 14 Gln-tRNA(Gln) + 53 Glu-tRNA(Glu) + 57 Gly-tRNA(Gly) + 14 His-tRNA(His) + 59 Ile-tRNA(Ile) + 58 Leu-tRNA(Leu) + 58 Lys-tRNA(Lys) + 15 Met-tRNA(Met) + 26 Phe-tRNA(Phe) + 32 Pro-tRNA(Pro) + 30 Ser-tRNA(Ser) + 44 Thr-tRNA(Thr) + 11 Trp-tRNA(Trp) + 25 Tyr-tRNA(Tyr) + 50 Val-tRNA(Val) => 2782 H+ + 2782 phosphate + 1391 ADP + 1391 GDP + 47 tRNA(Ala) + 23 tRNA(Arg) + 32 tRNA(Asn) + 35 tRNA(Asp) + 12 tRNA(Cys) + 14 tRNA(Gln) + 53 tRNA(Glu) + 57 tRNA(Gly) + 14 tRNA(His) + 59 tRNA(Ile) + 58 tRNA(Leu) + 58 tRNA(Lys) + 15 tRNA(Met) + 26 tRNA(Phe) + 32 tRNA(Pro) + 30 tRNA(Ser) + 44 tRNA(Thr) + 11 tRNA(Trp) + 25 tRNA(Tyr) + 50 tRNA(Val) + YMR246W_peptide  (cytoplasm)

18871. r_YMR250W_peptide_translation
   2346 H2O + 1173 ATP + 1173 GTP + 34 Ala-tRNA(Ala) + 23 Arg-tRNA(Arg) + 29 Asn-tRNA(Asn) + 29 Asp-tRNA(Asp) + 8 Cys-tRNA(Cys) + 22 Gln-tRNA(Gln) + 44 Glu-tRNA(Glu) + 38 Gly-tRNA(Gly) + 25 His-tRNA(His) + 30 Ile-tRNA(Ile) + 60 Leu-tRNA(Leu) + 39 Lys-tRNA(Lys) + 15 Met-tRNA(Met) + 26 Phe-tRNA(Phe) + 29 Pro-tRNA(Pro) + 48 Ser-tRNA(Ser) + 28 Thr-tRNA(Thr) + 9 Trp-tRNA(Trp) + 17 Tyr-tRNA(Tyr) + 33 Val-tRNA(Val) => 2346 H+ + 2346 phosphate + 1173 ADP + 1173 GDP + 34 tRNA(Ala) + 23 tRNA(Arg) + 29 tRNA(Asn) + 29 tRNA(Asp) + 8 tRNA(Cys) + 22 tRNA(Gln) + 44 tRNA(Glu) + 38 tRNA(Gly) + 25 tRNA(His) + 30 tRNA(Ile) + 60 tRNA(Leu) + 39 tRNA(Lys) + 15 tRNA(Met) + 26 tRNA(Phe) + 29 tRNA(Pro) + 48 tRNA(Ser) + 28 tRNA(Thr) + 9 tRNA(Trp) + 17 tRNA(Tyr) + 33 tRNA(Val) + YMR250W_peptide  (cytoplasm)

18872. r_YMR251W_peptide_translation
   1470 H2O + 735 ATP + 735 GTP + 23 Ala-tRNA(Ala) + 24 Arg-tRNA(Arg) + 20 Asn-tRNA(Asn) + 25 Asp-tRNA(Asp) + 5 Cys-tRNA(Cys) + 8 Gln-tRNA(Gln) + 23 Glu-tRNA(Glu) + 20 Gly-tRNA(Gly) + 11 His-tRNA(His) + 25 Ile-tRNA(Ile) + 28 Leu-tRNA(Leu) + 24 Lys-tRNA(Lys) + 3 Met-tRNA(Met) + 17 Phe-tRNA(Phe) + 20 Pro-tRNA(Pro) + 19 Ser-tRNA(Ser) + 23 Thr-tRNA(Thr) + 9 Trp-tRNA(Trp) + 20 Tyr-tRNA(Tyr) + 20 Val-tRNA(Val) => 1470 H+ + 1470 phosphate + 735 ADP + 735 GDP + 23 tRNA(Ala) + 24 tRNA(Arg) + 20 tRNA(Asn) + 25 tRNA(Asp) + 5 tRNA(Cys) + 8 tRNA(Gln) + 23 tRNA(Glu) + 20 tRNA(Gly) + 11 tRNA(His) + 25 tRNA(Ile) + 28 tRNA(Leu) + 24 tRNA(Lys) + 3 tRNA(Met) + 17 tRNA(Phe) + 20 tRNA(Pro) + 19 tRNA(Ser) + 23 tRNA(Thr) + 9 tRNA(Trp) + 20 tRNA(Tyr) + 20 tRNA(Val) + YMR251W_peptide  (cytoplasm)

18873. r_YMR256C_peptide_translation
   246 H2O + 123 ATP + 123 GTP + 8 Ala-tRNA(Ala) + 3 Arg-tRNA(Arg) + 2 Asn-tRNA(Asn) + 3 Gln-tRNA(Gln) + Gly-tRNA(Gly) + His-tRNA(His) + 6 Ile-tRNA(Ile) + 6 Leu-tRNA(Leu) + 6 Lys-tRNA(Lys) + 2 Met-tRNA(Met) + 3 Phe-tRNA(Phe) + 5 Pro-tRNA(Pro) + 3 Ser-tRNA(Ser) + 2 Thr-tRNA(Thr) + 2 Trp-tRNA(Trp) + 4 Tyr-tRNA(Tyr) + 4 Val-tRNA(Val) => 246 H+ + 246 phosphate + 123 ADP + 123 GDP + 8 tRNA(Ala) + 3 tRNA(Arg) + 2 tRNA(Asn) + 3 tRNA(Gln) + tRNA(Gly) + tRNA(His) + 6 tRNA(Ile) + 6 tRNA(Leu) + 6 tRNA(Lys) + 2 tRNA(Met) + 3 tRNA(Phe) + 5 tRNA(Pro) + 3 tRNA(Ser) + 2 tRNA(Thr) + 2 tRNA(Trp) + 4 tRNA(Tyr) + 4 tRNA(Val) + YMR256C_peptide  (cytoplasm)

18874. r_YMR261C_peptide_translation
   4222 H2O + 2111 ATP + 2111 GTP + 66 Ala-tRNA(Ala) + 43 Arg-tRNA(Arg) + 68 Asn-tRNA(Asn) + 57 Asp-tRNA(Asp) + 13 Cys-tRNA(Cys) + 40 Gln-tRNA(Gln) + 71 Glu-tRNA(Glu) + 40 Gly-tRNA(Gly) + 29 His-tRNA(His) + 68 Ile-tRNA(Ile) + 81 Leu-tRNA(Leu) + 67 Lys-tRNA(Lys) + 21 Met-tRNA(Met) + 50 Phe-tRNA(Phe) + 46 Pro-tRNA(Pro) + 122 Ser-tRNA(Ser) + 45 Thr-tRNA(Thr) + 13 Trp-tRNA(Trp) + 36 Tyr-tRNA(Tyr) + 79 Val-tRNA(Val) => 4222 H+ + 4222 phosphate + 2111 ADP + 2111 GDP + 66 tRNA(Ala) + 43 tRNA(Arg) + 68 tRNA(Asn) + 57 tRNA(Asp) + 13 tRNA(Cys) + 40 tRNA(Gln) + 71 tRNA(Glu) + 40 tRNA(Gly) + 29 tRNA(His) + 68 tRNA(Ile) + 81 tRNA(Leu) + 67 tRNA(Lys) + 21 tRNA(Met) + 50 tRNA(Phe) + 46 tRNA(Pro) + 122 tRNA(Ser) + 45 tRNA(Thr) + 13 tRNA(Trp) + 36 tRNA(Tyr) + 79 tRNA(Val) + YMR261C_peptide  (cytoplasm)

18875. r_YMR267W_peptide_translation
   1246 H2O + 623 ATP + 623 GTP + 8 Ala-tRNA(Ala) + 11 Arg-tRNA(Arg) + 22 Asn-tRNA(Asn) + 19 Asp-tRNA(Asp) + 4 Cys-tRNA(Cys) + 12 Gln-tRNA(Gln) + 21 Glu-tRNA(Glu) + 19 Gly-tRNA(Gly) + 8 His-tRNA(His) + 23 Ile-tRNA(Ile) + 30 Leu-tRNA(Leu) + 29 Lys-tRNA(Lys) + 5 Met-tRNA(Met) + 12 Phe-tRNA(Phe) + 16 Pro-tRNA(Pro) + 19 Ser-tRNA(Ser) + 17 Thr-tRNA(Thr) + 6 Trp-tRNA(Trp) + 11 Tyr-tRNA(Tyr) + 19 Val-tRNA(Val) => 1246 H+ + 1246 phosphate + 623 ADP + 623 GDP + 8 tRNA(Ala) + 11 tRNA(Arg) + 22 tRNA(Asn) + 19 tRNA(Asp) + 4 tRNA(Cys) + 12 tRNA(Gln) + 21 tRNA(Glu) + 19 tRNA(Gly) + 8 tRNA(His) + 23 tRNA(Ile) + 30 tRNA(Leu) + 29 tRNA(Lys) + 5 tRNA(Met) + 12 tRNA(Phe) + 16 tRNA(Pro) + 19 tRNA(Ser) + 17 tRNA(Thr) + 6 tRNA(Trp) + 11 tRNA(Tyr) + 19 tRNA(Val) + YMR267W_peptide  (cytoplasm)